# Nitrogen cycle - Mycobacterium tuberculosis H37Ra
KEGG pathway mra01310
Organism: Mycobacterium tuberculosis H37Ra (Prokaryotes > Bacteria > Actinomycetota > Mycobacterium)
Projected from a reference pathway through KEGG orthologs, so not all of it need apply to this organism.
Class: Pathway map

This map is essentially the same as map00910 Nitrogen metabolism, but an emphasis here is how chemical compounds are transformed as a biogeochemical cycle and how different microorganisms are involved in specific transformation processes represented by KEGG module M numbers. They include: nitrogen fixation of converting atmospheric nitrogen to ammonia by diazotrophs, such as Rhizobium and Klebsiella, nitrification or oxidation of ammonia to nitrite and nitrate by denitrifying bacteria, such as Nitrosospira, denitrification or reduction of nitrate ultimately to molecular nitrogen by denitrifying bacteria, such as Pseudomonas, dissimilatory nitrate reduction from nitrate to ammonia by many bacteria including Enterobacteria, and annamox or anaerobic ammonium oxidation for conversion of nitrite and ammonium ion directly to molecular nitrogen by certain Planctomycetota. In the nitrogen cycle, eukaryotes are involved only in the energy-consuming assimilatory nitrate reduction. More details of organism groups responsible for each transformation step can be viewed from Taxonomy mapping.

Dissimilatory nitrate reduction, nitrate => ammonia (module M00530, complete in this genome):
1) Nitrate => Nitrite. Nitrite + Acceptor + H2O <=> Nitrate + Reduced acceptor (R00798, EC 1.7.99.-). Catalysed by nitrate reductase / nitrite oxidoreductase, alpha subunit: narG (MRA_1172), narX (MRA_1747); nitrate reductase / nitrite oxidoreductase, beta subunit: narH (MRA_1173); nitrate reductase gamma subunit: narI (MRA_1175). Alternatively: Nitrate + Hydroquinone <=> Nitrite + Quinone + H2O (R09497, EC 1.7.5.1). Catalysed by nitrate reductase / nitrite oxidoreductase, alpha subunit: narG, narX; nitrate reductase / nitrite oxidoreductase, beta subunit: narH; nitrate reductase gamma subunit: narI.
2) Nitrite => Ammonia. Ammonia + 3 NAD+ + 2 H2O <=> Nitrite + 3 NADH + 3 H+ (R00787, EC 1.7.1.15). Catalysed by nitrite reductase (NADH) large subunit: nirB (MRA_0261); nitrite reductase (NADH) small subunit: nirD (MRA_0262).

Modules complete in this genome:
- Dissimilatory nitrate reduction, nitrate => ammonia (M00530)
